# Cardiolipin Biosynthesis CL(22:5(7Z,10Z,13Z,16Z,19Z)/18:2(9Z,12Z)/14:0/16:1(9Z)) (SMP0243406)

Organism: Homo sapiens
Category: Metabolite Pathway / Metabolic

## Summary
Cardiolipin (CL) is an important component of the inner mitochondrial membrane where it constitutes about 20% of the total lipid composition. It is essential for the optimal function of numerous enzymes that are involved in mitochondrial energy metabolism (Wikipedia). Cardiolipin biosynthesis occurs mainly in the mitochondria, but there also exists an alternative synthesis route for CDP-diacylglycerol that takes place in the endoplasmic reticulum. This second route may supplement this pathway. All membrane-localized enzymes are coloured dark green in the image. First, dihydroxyacetone phosphate (or glycerone phosphate) from glycolysis is used by the cytosolic enzyme glycerol-3-phosphate dehydrogenase [NAD(+)] to synthesize sn-glycerol 3-phosphate. Second, the mitochondrial outer membrane enzyme glycerol-3-phosphate acyltransferase esterifies an acyl-group to the sn-1 position of sn-glycerol 3-phosphate to form 1-acyl-sn-glycerol 3-phosphate (lysophosphatidic acid or LPA). Third, the enzyme 1-acyl-sn-glycerol-3-phosphate acyltransferase converts LPA into phosphatidic acid (PA or 1,2-diacyl-sn-glycerol 3-phosphate) by esterifying an acyl-group to the sn-2 position of the glycerol backbone. PA is then transferred to the inner mitochondrial membrane to continue cardiolipin synthesis. Fourth, magnesium-dependent phosphatidate cytidylyltransferase catalyzes the conversion of PA into CDP-diacylglycerol. Fifth, CDP-diacylglycerol--glycerol-3-phosphate 3-phosphatidyltransferase synthesizes phosphatidylglycerophosphate (PGP). Sixth, phosphatidylglycerophosphatase and protein-tyrosine phosphatase dephosphorylates PGP to form phosphatidylglycerol (PG). Last, cardiolipin synthase catalyzes the synthesis of cardiolipin by transferring a phosphatidyl group from a second CDP-diacylglycerol to PG. It requires a divalent metal cation cofactor.

## Reactions among these elements
1. Dihydroxyacetone phosphate + NADH => Glycerol 3-phosphate + NAD; enzyme: Glycerol-3-phosphate dehydrogenase [NAD(+)], cytoplasmic (GPD1)
2. Clupanodonoyl-CoA + Glycerol 3-phosphate => Coenzyme A + LysoPA(22:5(7Z,10Z,13Z,16Z,19Z)/0:0); enzyme: Glycerol-3-phosphate acyltransferase (GPAM)
3. LysoPA(22:5(7Z,10Z,13Z,16Z,19Z)/0:0) + Linoleoyl-CoA => PA(22:5(7Z,10Z,13Z,16Z,19Z)/18:2(9Z,12Z)) + Coenzyme A; enzyme: 1-Acyl-sn-glycerol-3-phosphate acyltransferase epsilon (AGPAT5)
4. Cytidine triphosphate + PA(22:5(7Z,10Z,13Z,16Z,19Z)/18:2(9Z,12Z)) => Pyrophosphate + CDP-DG(22:5(7Z,10Z,13Z,16Z,19Z)/18:2(9Z,12Z)); enzyme: Phosphatidate cytidylyltransferase 2 (CDS2)
5. CDP-DG(22:5(7Z,10Z,13Z,16Z,19Z)/18:2(9Z,12Z)) + Glycerol 3-phosphate => PGP(22:5(7Z,10Z,13Z,16Z,19Z)/18:2(9Z,12Z)) + Cytidine monophosphate; enzyme: CDP-diacylglycerol--glycerol-3-phosphate 3-phosphatidyltransferase, mitochondrial (PGS1)

## Proteins
Glycerol-3-phosphate dehydrogenase [NAD(+)], cytoplasmic (GPD1, P21695); 1-Acyl-sn-glycerol-3-phosphate acyltransferase epsilon (AGPAT5, Q9NUQ2); Phosphatidate cytidylyltransferase 2 (CDS2, O95674); CDP-diacylglycerol--glycerol-3-phosphate 3-phosphatidyltransferase, mitochondrial (PGS1, Q32NB8); Phosphatidylglycerophosphatase and protein-tyrosine phosphatase 1 (PTPMT1, Q8WUK0); Cardiolipin synthase (CRLS1, Q9UJA2); Glycerol-3-phosphate acyltransferase

## Genes in the diagram
GPAM

## Metabolites
CDP-DG(14:0/16:1(9Z)); CDP-DG(22:5(7Z,10Z,13Z,16Z,19Z)/18:2(9Z,12Z)); Clupanodonoyl-CoA; Coenzyme A; Cytidine monophosphate; Cytidine triphosphate; Dihydroxyacetone phosphate; Glycerol 3-phosphate; Hydrogen Ion; Linoleoyl-CoA; LysoPA(22:5(7Z,10Z,13Z,16Z,19Z)/0:0); NAD; NADH; PA(22:5(7Z,10Z,13Z,16Z,19Z)/18:2(9Z,12Z)); PG(16:0/16:0); PGP(22:5(7Z,10Z,13Z,16Z,19Z)/18:2(9Z,12Z)); Phosphate; Pyrophosphate; Water

## References
PMID 16678169, PMID 21173190, PMID 22409430, PMID 18238778, PMID 24549054, PMID 7772607, PMID 14702039, PMID 17974005